One subsystem of AGORA2 Klebsiella pneumoniae subsp pneumoniae ST258 K28BO, a genome-scale metabolic model of Klebsiella pneumoniae subsp pneumoniae ST258 K28BO, version 2.01: 19 reactions and 47 genes.
Reactions are grouped by the subsystem they have in other AGORA2 strains.

reaction | equation | compartment | EC | gene rule | PMID
2-Hydroxy-3-oxoadipate glyoxylate-lyase (carboxylating) | 2-Hydroxy-3-oxoadipate + CO2 <-> 2-Oxoglutarate + glyoxylate + H+ | cytoplasm | - | BN427_RS12060 | -
Glyoxylate Oxidase | glyoxylate + H2O + NAD+ -> 2 H+ + NADH + oxalate(2-) | cytoplasm | - | WP_002901243.1 or WP_002915818.1 or BN427_RS19415 or WP_004152003.1 or WP_004151568.1 or WP_004151779.1 or WP_004151810.1 or WP_004151035.1 or BN427_RS20250 or BN427_RS19220 | -
Glyoxylate synthase, reversible | CoA + H+ + L-malate <-> Acetyl-CoA + glyoxylate + H2O | cytoplasm | 2.3.3.9 | BN427_RS22195 | -
Glycolate dehydrogenase (NAD) | glyoxylate + H+ + NADH -> glycolate + NAD+ | cytoplasm | 1.1.1.26 | unknown gene and WP_002901726.1 | -
Glycolate Dehydrogenase (NADP) | glyoxylate + H+ + NADPH -> glycolate + NADP+ | cytoplasm | 1.1.1.79 | unknown gene and WP_002901726.1 | -
N,N-Dimethylformamide amidohydrolase | DMF|N,N-Dimethylmethanamide|N,N-Dimethylformamide + H2O <-> Dimethylamine + Formate | cytoplasm | - | BN427_RS14165 | -
Formate Dehydrogenase | Formate + NAD+ -> CO2 + NADH | cytoplasm | 1.2.1.2 | BN427_RS00095 or BN427_RS00080 or BN427_RS00085 or BN427_RS00090 or BN427_RS21580 or BN427_RS07240 or BN427_RS07235 or BN427_RS07250 or BN427_RS07245 or BN427_RS07230 | -
formamidase | Formamide + H2O -> Formate + Ammonium | cytoplasm | 3.5.1.49 | - | -
Glycolaldehyde Dehydrogenase | glycolaldehyde + H2O + NAD+ -> glycolate + 2 H+ + NADH | cytoplasm | 1.2.1.21 | BN427_RS18970 | -
Glycoaldehyde:CO2 ligase | CO2 + glycolaldehyde -> H+ + 3-hydroxypyruvate | cytoplasm | 4.1.1.40 | BN427_RS07005 or BN427_RS06825 or WP_002882947.1 or BN427_RS14395 or WP_002916291.1 or WP_004143067.1 or BN427_RS20475 | -
hydroxypyruvate isomerase | 3-hydroxypyruvate <-> 2-Hydroxy-3-oxopropanoate | cytoplasm | 5.3.1.22 | BN427_RS21815 | -
tartronate semialdehyde reductase irreversible | 2-Hydroxy-3-oxopropanoate + H+ + NADH -> D-glycerate + NAD+ | cytoplasm | - | BN427_RS00800 or WP_002917952.1 or BN427_RS00800 or WP_002917952.1 | -
Glycerate Kinase | ATP + D-glycerate -> D-Glycerate 2-phosphate + ADP + H+ | cytoplasm | 2.7.1.165, 2.7.1.31 | BN427_RS15885 or WP_002907739.1 or BN427_RS11575 | -
(R,R)-tartrate carboxy-lyase (D-glycerate-forming) | H+ + L-tartrate <-> CO2 + D-glycerate | cytoplasm | 4.1.1.73 | (BN427_RS07795 or BN427_RS13955) and (BN427_RS13955 or BN427_RS07795) | -
tartronate semialdehyde reductase, NADP | 2-Hydroxy-3-oxopropanoate + H+ + NADPH <-> D-glycerate + NADP+ | cytoplasm | 1.1.1.60 | WP_002917952.1 or BN427_RS00800 or BN427_RS00800 or WP_002917952.1 | -
lacaldehyde reductase (S-propane-1,2-diol forming) | H+ + (S)-lactaldehyde + NADH <-> (S)-propane-1,2-diol + NAD+ | cytoplasm | 1.1.1.77 | WP_004151075.1 or WP_002882871.1 or BN427_RS19630 or WP_004151075.1 or WP_002882871.1 or BN427_RS19630 | -
Phosphoglycolate Phosphatase | 2-phosphonatoglycolate(3-) + H2O -> glycolate + phosphate | cytoplasm | 3.1.3.18 | WP_002920257.1 or BN427_RS23610 | -
tartrate dehydrogenase | NAD+ + L-tartrate <-> H+ + NADH + Oxaloglycolate | cytoplasm | 1.1.1.93 | ((BN427_RS07795 or BN427_RS13955) and (BN427_RS13955 or BN427_RS07795)) or WP_002898577.1 or WP_002901724.1 or BN427_RS07795 or BN427_RS13955 | -
meso-Tartaric acid:NAD+ oxidoreductase | NAD+ + meso-Tartrate <-> H+ + NADH + Oxaloglycolate | cytoplasm | 1.1.1.93 | ((BN427_RS13955 or BN427_RS07795) and (BN427_RS13955 or BN427_RS07795)) or BN427_RS13955 or BN427_RS07795 or WP_002898577.1 or WP_002901724.1 | -

Genes: BN427_RS12060, BN427_RS14165, BN427_RS00095, BN427_RS00080, BN427_RS00085, BN427_RS00090, BN427_RS21580, BN427_RS07240, BN427_RS07235, BN427_RS07250, BN427_RS07245, BN427_RS07230, BN427_RS18970, BN427_RS07005, BN427_RS06825, WP_002882947.1, BN427_RS14395, WP_002916291.1, WP_004143067.1, BN427_RS20475, WP_002901243.1, WP_002915818.1, BN427_RS19415, WP_004152003.1, WP_004151568.1, WP_004151779.1, WP_004151810.1, WP_004151035.1, BN427_RS20250, BN427_RS19220, BN427_RS22195, BN427_RS15885, WP_002907739.1, BN427_RS11575, WP_002901726.1, BN427_RS21815, WP_004151075.1, WP_002882871.1, BN427_RS19630, WP_002920257.1, BN427_RS23610, BN427_RS07795, BN427_RS13955, WP_002898577.1, WP_002901724.1, BN427_RS00800, WP_002917952.1

Subsystem: Glyoxylate and dicarboxylate metabolism